One subsystem of Gut microbiome atlas model msp_0065, a genome-scale metabolic model of [Ruminococcus] sp. CAG:17 / Blautia sp. 2789STDY5608880 (metagenomic species pangenome msp_0065): 6 reactions.
The model file names no subsystems; reactions are grouped by the subsystem or pathway that their identifiers have in BiGG, VMH, KEGG or MetaCyc, so a group may be only a fragment of its pathway.

reaction | equation | compartment | EC | gene rule | PMID
3'-Phospho-5'-adenylyl sulfate 3'(2')-phosphohydrolase | H2O + 3-phosphoadenylylsulfate => Phosphate + H+ + APS | cytosol | 3.1.3.7 | - | -
AMP,sulfite:(FAD) oxidoreductase | APS + FADH2 => FAD + AMP + Sulfite | cytosol | 1.8.99.2 | - | -
Sulfite:oxygen oxidoreductase | H2O + O2 + Sulfite => H2O2 + Sulfate + H+ | cytosol | 1.8.3.1 | - | -
hydrogen-sulfide:NADP+ oxidoreductase | 3 NADPH + 4 H+ + Sulfite => 3 H2O + 3 NADP + H2S | cytosol | 1.8.1.2, 1.8.2.2 | - | -
Hydrogen-sulfide:ferredoxin oxidoreductase | 6 H+ + Sulfite + 6 Reducedferredoxin => 3 H2O + H2S + 6 Oxidizedferredoxin | cytosol | 1.8.7.1 | - | -
Sulfur:oxygen oxidoreductase | H2O + O2 + S => H+ + Sulfite | cytosol | 1.13.11.18 | - | -

Subsystem: Sulfur metabolism